One subsystem of Lactobacillus delbrueckii subsp. lactis DSM 20072 (Tjmoutinho/Lactobacillus), a genome-scale metabolic model of Lactobacillus delbrueckii subsp. lactis DSM 20072: 3 reactions and 3 genes.
The model file names no subsystems; reactions are grouped by the subsystem or pathway that their identifiers have in BiGG, VMH, KEGG or MetaCyc, so a group may be only a fragment of its pathway.

reaction | equation | compartment | EC | gene rule | PMID
4-hydroxy-5-phenyltetrahydro-1,3-oxazin-2-one:NAD+ oxidoreductase | NAD + 4-Hydroxy-5-phenyltetrahydro-1,3-oxazin-2-one <=> NADH + H+ + 5-Phenyl-1,3-oxazinane-2,4-dione | cytosol | 1.1.1.1 | 888027_._8_._peg_._1200 or 888027_._8_._peg_._1336 or 888027_._8_._peg_._552 | -
alcophosphamide:NAD+ oxidoreductase | NADH + H+ + Aldophosphamide <=> NAD + Alcophosphamide | cytosol | 1.1.1.1 | 888027_._8_._peg_._1200 or 888027_._8_._peg_._1336 or 888027_._8_._peg_._552 | -
2-phenyl-1,3-propanediol monocarbamate:NAD+ oxidoreductase | NAD + 2-Phenyl-1,3-propanediol monocarbamate <=> NADH + H+ + 3-Carbamoyl-2-phenylpropionaldehyde | cytosol | 1.1.1.1 | 888027_._8_._peg_._1200 or 888027_._8_._peg_._1336 or 888027_._8_._peg_._552 | -

Genes: 888027_._8_._peg_._1200, 888027_._8_._peg_._1336, 888027_._8_._peg_._552

Subsystem: Drug metabolism - cytochrome P450